One subsystem of AGORA2 Staphylococcus epidermidis NIH05003, a genome-scale metabolic model of Staphylococcus epidermidis NIH05003, version 2.01: 25 reactions and 33 genes.

1. Methyltransferase, EC 2.1.1.-
   5 Methyltetrahydropteroyltri L glutamate + S-Adenosyl-L-homocysteine + proton <-> S-Adenosyl-L-methionine + Tetrahydropteroyltri L glutamate  (cytosol)
   Genes: HMPREF1388_RS04870

2. S-adenosyl-L-methionine:S-adenosyl-L-methionine 3-amino-3-carboxypropyltransferase
   3 S-Adenosyl-L-methionine <-> 3 5-Methylthioadenosine + 4 proton + Nicotianamine  (cytosol)
   Genes: HMPREF1388_RS00205 or cysK [WP_001832242.1] or EQW00_RS11645 [WP_001829369.1]

3. Adenosylhomocysteinase, EC 3.3.1.1
   S-Adenosyl-L-homocysteine + Water <-> Adenosine + L-homocysteine  (cytosol)
   Genes: WP_001830406.1

4. Cystathionine Beta-Synthase, EC 4.2.1.22
   L-homocysteine + L-serine -> L-cystathionine + Water  (cytosol)
   Genes: 1155133.3.1202_8.peg or 1155133.3.2224_5.peg

5. Cystathionine G-Lyase, EC 4.4.1.1
   L-cystathionine + Water -> 2-Oxobutanoate + L-cysteine + Ammonium  (cytosol)
   Genes: HMPREF1388_RS05225

6. O-succinylhomoserine lyase (elimination), reversible, EC 4.2.99.9
   Water + O-Succinyl-L-homoserine <-> 2-Oxobutanoate + proton + Ammonium + Succinate  (cytosol)
   Genes: EQW00_RS11935 [WP_002486191.1] or EQW00_RS11640 [WP_001829386.1] or HMPREF1388_RS04885

7. O-succinylhomoserine lyase reversible, EC 4.2.99.9
   L-cysteine + O-Succinyl-L-homoserine <-> L-cystathionine + proton + Succinate  (cytosol)
   Genes: HMPREF1388_RS04885 or EQW00_RS11640 [WP_001829386.1] or EQW00_RS11935 [WP_002486191.1]

8. cystathionine b-lyase, EC 4.4.1.8
   L-cystathionine + Water -> L-homocysteine + Ammonium + Pyruvate  (cytosol)
   Genes: 1155133.3.1275_18.peg

9. 5 methyltetrahydropteroyltriglutamate homocysteine S methyltransferase, EC 2.1.1.14
   5 Methyltetrahydropteroyltri L glutamate + L-homocysteine -> L-methionine + Tetrahydropteroyltri L glutamate  (cytosol)
   Genes: 1155133.3.1277_18.peg

10. Methionine Adenosyltransferase, EC 2.5.1.6
   ATP + Water + L-methionine -> S-Adenosyl-L-methionine + hydrogenphosphate + Diphosphate  (cytosol)
   Genes: HMPREF1388_RS05720

11. L-methionine-S-oxide reductase, reversible, EC 1.8.4.13, 1.8.4.14
   L-Methionine Sulfoxide + Reduced thioredoxin <-> Water + L-methionine + Oxidized thioredoxin  (cytosol)
   Genes: HMPREF1388_RS03670 or HMPREF1388_RS07340

12. cysteine synthase (Thiosulfate), EC 2.5.1.47
   O-Acetyl-L-serine + Reduced thioredoxin + thiosulfate(2-) <-> Acetate + L-cysteine + proton + Sulfite + Oxidized thioredoxin  (cytosol)
   Genes: HMPREF1388_RS00205 or EQW00_RS11645 [WP_001829369.1] or cysK [WP_001832242.1]

13. Cysteine Desulfhydrase, EC 4.4.1.1
   L-cysteine + Water -> Hydrogen sulfide + Ammonium + Pyruvate  (cytosol)
   Genes: HMPREF1388_RS05225 or (WP_002505300.1 or HMPREF1388_RS04880)

14. cysteine synthase, EC 2.5.1.47
   O-Acetyl-L-serine + Hydrogen sulfide -> Acetate + L-cysteine + proton  (cytosol)
   Genes: 1155133.3.1202_8.peg or 1155133.3.2224_5.peg

15. O-Acetyl-L-homoserine succinate-lyase (adding cysteine), EC 2.5.1.48
   O-Acetyl-L-homoserine + L-cysteine -> Acetate + L-cystathionine + proton  (cytosol)
   Genes: 1155133.3.1274.peg

16. 3-sulfolactate bisulfite-lyase
   3-Sulfolactate <-> proton + Pyruvate + Sulfite  (cytosol)
   Genes: EQW00_RS07195 [WP_002456519.1]

17. 3-Mercaptopyruvate:Cyanide Sulfurtransferase, EC 2.8.1.2
   3-mercaptopyruvate + Sulfite -> Pyruvate + thiosulfate(2-)  (cytosol)
   Genes: bioB [WP_001830464.1] or HMPREF1388_RS04020

18. S-adenosylhomocysteine nucleosidase reversible, EC 3.2.2.9
   S-Adenosyl-L-homocysteine + Water <-> Adenine + S-Ribosyl-L-homocysteine  (cytosol)
   Genes: HMPREF1388_RS06540 and HMPREF1388_RS06540

19. S-ribosylhomocysteine cleavage enzyme, EC 4.4.1.21
   S-Ribosyl-L-homocysteine -> 4,5-dihydroxy-2,3-pentanedione + L-homocysteine  (cytosol)
   Genes: EQW00_RS04040 [WP_001829929.1] or HMPREF1388_RS00540

20. homoserine O-trans-acetylase, EC 2.3.1.31
   Acetyl-CoA + L-homoserine <-> O-Acetyl-L-homoserine + Coenzyme A  (cytosol)
   Genes: 1155133.3.1320.peg

21. 3-Mercaptolactate:NAD+ Oxidoreductase, EC 1.1.1.27
   3-Mercaptolactate + Nicotinamide adenine dinucleotide <-> proton + 3-mercaptopyruvate + Nicotinamide adenine dinucleotide - reduced  (cytosol)
   Genes: HMPREF1388_RS03260 or EQW00_RS01975 [WP_001830650.1]

22. 3-Mercaptopyruvate Sulfurtransferase, EC 2.8.1.2
   hydrogen cyanide + 3-mercaptopyruvate -> proton + Pyruvate + thiocyanate  (cytosol)
   Genes: bioB [WP_001830464.1] or HMPREF1388_RS04020

23. RE3009C
   Phosphoadenosine phosphosulfate + Reduced thioredoxin -> 2 proton + adenosine 3,5-bismonophosphate(4-) + Sulfite + Oxidized thioredoxin  (cytosol)
   Genes: HMPREF1388_RS03425 and HMPREF1388_RS03425

24. Serine acetyltransferase (EC 2.3.1.30)
   Acetyl-CoA + L-serine -> O-Acetyl-L-serine + Coenzyme A  (cytosol)
   Genes: 1155133.3.12_1.peg or 1155133.3.776_3.peg

25. L-Serine Ammonia-Lyase Ec:4.3.1.17
   L-serine -> Ammonium + Pyruvate  (cytosol)
   Genes: HMPREF1388_RS02955 and HMPREF1388_RS02960

Subsystem: Methionine and cysteine metabolism